A KEGG organism pathway
Organism: Rhizobium sp. ACO-34A (Prokaryotes > Bacteria > Alphaproteobacteria > Rhizobium)
Derived from the reference map by orthology, which does not show that the pathway is active here.
Only part of this genome's gene assignments is listed here.

Reaction sequence 1 (genes listed for only part of it)
1) 3-Phospho-D-glycerate <=> 3-Phosphonooxypyruvate. 3-Phospho-D-glycerate + NAD+ <=> 3-Phosphonooxypyruvate + NADH + H+ (R01513, EC 1.1.1.95). Catalysed by D-3-phosphoglycerate dehydrogenase / 2-oxoglutarate reductase: ACO34A_16350.
2) 3-Phosphonooxypyruvate <=> O-Phospho-L-serine. Reaction R04173.
3) O-Phospho-L-serine => L-Serine. O-Phospho-L-serine + H2O <=> L-Serine + Orthophosphate (R00582, EC 3.1.3.3). Catalysed by phosphoserine phosphatase: ACO34A_13475; phosphoserine phosphatase: ACO34A_05020.

Reaction sequence 2 (genes listed for only part of it)
1) Glycine + Lipoylprotein => [Protein]-S8-aminomethyldihydrolipoyllysine + CO2. Reaction R03425.
2) [Protein]-S8-aminomethyldihydrolipoyllysine + Tetrahydrofolate <=> Dihydrolipoylprotein + 5,10-Methylenetetrahydrofolate + Ammonia (R04125, EC 2.1.2.10). Catalysed by glycine cleavage system T protein (aminomethyltransferase): gcvT (ACO34A_12205).
3) Dihydrolipoylprotein => Lipoylprotein. Dihydrolipoylprotein + NAD+ <=> Lipoylprotein + NADH + H+ (R03815, EC 1.8.1.4). Catalysed by dihydrolipoyl dehydrogenase: ACO34A_10835, ACO34A_21170.
4) From the substrate of step 2: Glycine + Tetrahydrofolate => Ammonia + 5,10-Methylenetetrahydrofolate. Glycine + Tetrahydrofolate + NAD+ <=> 5,10-Methylenetetrahydrofolate + Ammonia + CO2 + NADH + H+ (R01221, EC 1.4.1.27). Catalysed by dihydrolipoyl dehydrogenase: ACO34A_10835, ACO34A_21170; glycine cleavage system T protein (aminomethyltransferase): gcvT.

Further reactions
* Glycine <=> L-Serine. 5,10-Methylenetetrahydrofolate + Glycine + H2O <=> Tetrahydrofolate + L-Serine (R00945, EC 2.1.2.1). Catalysed by glycine hydroxymethyltransferase: glyA (ACO34A_08735), glyA (ACO34A_27905).

Name of this pathway: Glycine, serine and threonine metabolism - Rhizobium sp. ACO-34A
KEGG pathway rhia00260
Class: Metabolism > Amino acid metabolism

Serine is derived from 3-phospho-D-glycerate, an intermediate of glycolysis, and glycine is derived from serine. Threonine is an essential amino acid, which animals cannot synthesize. In bacteria and plants, threonine is derived from aspartate.

Modules complete in this genome
* Betaine degradation, bacteria, betaine => pyruvate (M00975)
